Cardiolipin Biosynthesis CL(8:0/13:0/a-15:0/16:0) (SMP0671029)

Organism: Rattus norvegicus
Category: Metabolite Pathway / Metabolic
Propagated by homology from SMP0228681

Description
Cardiolipin (CL) is an important component of the inner mitochondrial membrane where it constitutes about 20% of the total lipid composition. It is essential for the optimal function of numerous enzymes that are involved in mitochondrial energy metabolism (Wikipedia). Cardiolipin biosynthesis occurs mainly in the mitochondria, but there also exists an alternative synthesis route for CDP-diacylglycerol that takes place in the endoplasmic reticulum. This second route may supplement this pathway. All membrane-localized enzymes are coloured dark green in the image. First, dihydroxyacetone phosphate (or glycerone phosphate) from glycolysis is used by the cytosolic enzyme glycerol-3-phosphate dehydrogenase [NAD(+)] to synthesize sn-glycerol 3-phosphate. Second, the mitochondrial outer membrane enzyme glycerol-3-phosphate acyltransferase esterifies an acyl-group to the sn-1 position of sn-glycerol 3-phosphate to form 1-acyl-sn-glycerol 3-phosphate (lysophosphatidic acid or LPA). Third, the enzyme 1-acyl-sn-glycerol-3-phosphate acyltransferase converts LPA into phosphatidic acid (PA or 1,2-diacyl-sn-glycerol 3-phosphate) by esterifying an acyl-group to the sn-2 position of the glycerol backbone. PA is then transferred to the inner mitochondrial membrane to continue cardiolipin synthesis. Fourth, magnesium-dependent phosphatidate cytidylyltransferase catalyzes the conversion of PA into CDP-diacylglycerol. Fifth, CDP-diacylglycerol--glycerol-3-phosphate 3-phosphatidyltransferase synthesizes phosphatidylglycerophosphate (PGP). Sixth, phosphatidylglycerophosphatase and protein-tyrosine phosphatase dephosphorylates PGP to form phosphatidylglycerol (PG). Last, cardiolipin synthase catalyzes the synthesis of cardiolipin by transferring a phosphatidyl group from a second CDP-diacylglycerol to PG. It requires a divalent metal cation cofactor.

References
PMID 15057822, PMID 22673903, PMID 15489334, PMID 15632090